One subsystem of workspaceSIIIKEstillAddingMetsAndMBs12thSep (franciscozorrilla/Chalmers-iGEM2018), a genome-scale metabolic model of an organism or community that the file does not name: 61 reactions and 67 genes.

1. 3-methyl-2-oxobutanoate decarboxylase, EC 4.1.1.-, 4.1.1.1, 4.1.1.43, 4.1.1.74
   3-methyl-2-oxobutanoate + H+ -> CO2 + isobutyraldehyde  (system)
   Genes: KQC42168.1 or KQC42254.1 or KQC43802.1 or KQC45031.1
   Note: Included by getModelFromHomology

2. aldehyde dehydrogenase (isobutyl alcohol, NAD), EC 1.1.1.-, 1.1.1.1, 1.1.1.284
   H+ + isobutyraldehyde + NADH -> isobutanol + NAD  (system)
   Genes: KQC41216.1 or KQC41839.1 or KQC42048.1 or KQC44098.1 or KQC45115.1 or KQC45551.1
   Note: Included by getModelFromHomology

3. aldehyde dehydrogenase (isobutyl alcohol, NADP), EC 1.1.1.2
   H+ + isobutyraldehyde + NADPH -> isobutanol + NADP(+)  (system)
   Genes: KQC42065.1 or KQC45188.1
   Note: Included by getModelFromHomology

4. aldehyde dehydrogenase (acetaldehyde, NADP), EC 1.2.1.4, 1.2.1.5
   acetaldehyde + H2O + NADP(+) -> acetate + 2 H+ + NADPH  (system)
   Genes: KQC40567.1 or KQC40810.1 or KQC41919.1 or KQC41920.1 or KQC44387.1
   Note: Included by getModelFromHomology

5. acetyl-CoA synthetase, EC 6.2.1.1
   acetate + ATP + CoA -> acetyl-CoA + AMP + diphosphate  (system)
   Genes: KQC42271.1 or KQC45706.1
   Note: Included by getModelFromHomology

6. aldehyde dehydrogenase (indole-3-acetaldehyde, NADP), EC 1.2.1.4, 1.2.1.5
   H2O + indol-3-ylacetaldehyde + NADP(+) -> 2 H+ + indole-3-acetate + NADPH  (system)
   Genes: KQC40567.1 or KQC40810.1 or KQC41919.1 or KQC41920.1 or KQC44387.1
   Note: Included by getModelFromHomology

7. 3-methyl-2-oxopentanoate decarboxylase, EC 4.1.1.-, 4.1.1.1, 4.1.1.43, 4.1.1.74
   (S)-3-methyl-2-oxopentanoate + H+ -> 2-methylbutanal + CO2  (system)
   Genes: KQC42168.1 or KQC42254.1 or KQC43802.1 or KQC45031.1
   Note: Included by getModelFromHomology

8. aldehyde dehydrogenase (2-methylbutanol, NAD), EC 1.1.1.-, 1.1.1.1, 1.1.1.284
   2-methylbutanal + H+ + NADH -> 2-methylbutanol + NAD  (system)
   Genes: KQC41216.1 or KQC41839.1 or KQC42048.1 or KQC44098.1 or KQC45115.1 or KQC45551.1
   Note: Included by getModelFromHomology

9. aldehyde dehydrogenase (2-methylbutanol, NADP), EC 1.1.1.-, 1.1.1.2
   2-methylbutanal + H+ + NADPH -> 2-methylbutanol + NADP(+)  (system)
   Genes: KQC41035.1 or KQC42065.1 or KQC44632.1 or KQC45188.1 or KQC45555.1
   Note: Included by getModelFromHomology

10. 4-methyl-2-oxopentanoate decarboxylase, EC 4.1.1.-
   4-methyl-2-oxopentanoate + H+ -> 3-methylbutanal + CO2  (system)
   Genes: KQC42168.1 or KQC42254.1 or KQC43802.1 or KQC45031.1
   Note: Included by getModelFromHomology

11. aldehyde dehydrogenase (isoamyl alcohol, NAD), EC 1.1.1.-, 1.1.1.1, 1.1.1.284
   3-methylbutanal + H+ + NADH -> isoamylol + NAD  (system)
   Genes: KQC41216.1 or KQC41839.1 or KQC42048.1 or KQC44098.1 or KQC45115.1 or KQC45551.1
   Note: Included by getModelFromHomology

12. aldehyde dehydrogenase (isoamyl alcohol, NADP), EC 1.1.1.2
   3-methylbutanal + H+ + NADPH -> isoamylol + NADP(+)  (system)
   Genes: KQC42065.1 or KQC45188.1
   Note: Included by getModelFromHomology

13. aldehyde dehydrogenase (2-phenylethanol, NAD), EC 1.1.1.-, 1.1.1.1, 1.1.1.284
   H+ + NADH + phenylacetaldehyde -> 2-phenylethanol + NAD  (system)
   Genes: KQC41216.1 or KQC41839.1 or KQC42048.1 or KQC44098.1 or KQC45115.1 or KQC45551.1
   Note: Included by getModelFromHomology

14. aldehyde dehydrogenase (2-phenylethanol, NADP), EC 1.1.1.2
   H+ + NADPH + phenylacetaldehyde -> 2-phenylethanol + NADP(+)  (system)
   Genes: KQC42065.1 or KQC45188.1
   Note: Included by getModelFromHomology

15. aldehyde dehydrogenase (3-aminopropanal, NAD), EC 1.2.1.3
   3-aminopropanal + H2O + NAD -> beta-alanine + 2 H+ + NADH  (system)
   Genes: KQC40567.1 or KQC40810.1 or KQC41864.1 or KQC41919.1 or KQC41920.1 or KQC44387.1
   Note: Included by getModelFromHomology

16. aldehyde dehydrogenase (phenylacetaldehyde, NAD), EC 1.2.1.3
   H2O + NAD + phenylacetaldehyde -> 2 H+ + NADH + phenylacetic acid  (system)
   Genes: KQC40567.1 or KQC40810.1 or KQC41919.1 or KQC41920.1 or KQC44387.1
   Note: Included by getModelFromHomology

17. Aminobutyraldehyde dehydrogenase, EC 1.2.1.5
   4-aminobutanal + H2O + NAD -> gamma-aminobutyrate + 2 H+ + NADH  (system)
   Genes: KQC40567.1 or KQC40810.1 or KQC41919.1 or KQC41920.1 or KQC44387.1
   Note: Included by getModelFromHomology

18. D-fructose 1-phosphate D-glyceraldehyde-3-phosphate-lyase, EC 4.1.2.13
   D-fructose 1-phosphate <-> D-glyceraldehyde + dihydroxyacetone phosphate  (system)
   Genes: KQC42685.1
   Note: Included by getModelFromHomology

19. fructose-bisphosphate aldolase, EC 4.1.2.13
   D-fructose 1,6-bisphosphate <-> dihydroxyacetone phosphate + glyceraldehyde 3-phosphate  (system)
   Genes: KQC42685.1
   Note: Included by getModelFromHomology

20. sedoheptulose 1,7-bisphosphate D-glyceraldehyde-3-phosphate-lyase, EC 4.1.2.13
   sedoheptulose 1,7-bisphosphate <-> D-erythrose 4-phosphate + dihydroxyacetone phosphate  (system)
   Genes: KQC42685.1
   Note: Included by getModelFromHomology

21. triose-phosphate isomerase, EC 5.3.1.1
   dihydroxyacetone phosphate <-> glyceraldehyde 3-phosphate  (system)
   Genes: KQC44925.1
   Note: Included by getModelFromHomology

22. glyceraldehyde-3-phosphate dehydrogenase, EC 1.2.1.12
   glyceraldehyde 3-phosphate + NAD + phosphate <-> 1,3-bisphospho-D-glycerate + H+ + NADH  (system)
   Genes: KQC42965.1 or KQC43016.1 or KQC43708.1
   Note: Included by getModelFromHomology

23. diphosphoglyceromutase, EC 5.4.2.11
   1,3-bisphospho-D-glycerate <-> 2,3-bisphospho-D-glyceric acid + H+  (system)
   Genes: KQC41188.1 or KQC42765.1 or KQC44984.1
   Note: Included by getModelFromHomology

24. phosphoglycerate kinase, EC 2.7.2.3
   1,3-bisphospho-D-glycerate + ADP <-> 3-phosphonato-D-glycerate(3-) + ATP  (system)
   Genes: KQC45261.1
   Note: Included by getModelFromHomology

25. phosphoglycerate mutase, EC 5.4.2.11
   3-phosphonato-D-glycerate(3-) <-> 2-phospho-D-glyceric acid  (system)
   Genes: KQC41188.1 or KQC42765.1 or KQC44984.1
   Note: Included by getModelFromHomology

26. enolase, EC 4.2.1.11
   2-phospho-D-glyceric acid <-> H2O + phosphoenolpyruvate  (system)
   Genes: KQC40366.1 or KQC40794.1 or KQC42074.1 or KQC43404.1 or KQC43652.1
   Note: Included by getModelFromHomology

27. pyruvate kinase, EC 2.7.1.40
   ADP + H+ + phosphoenolpyruvate -> ATP + pyruvate  (system)
   Genes: KQC40835.1 or KQC45720.1
   Note: Included by getModelFromHomology

28. pyruvate decarboxylase, EC 4.1.1.-, 4.1.1.1, 4.1.1.43, 4.1.1.74
   H+ + pyruvate -> acetaldehyde + CO2  (system)
   Genes: KQC42168.1 or KQC42254.1 or KQC43802.1 or KQC45031.1
   Note: Included by getModelFromHomology

29. acetaldehyde condensation, EC 4.1.1.-, 4.1.1.1, 4.1.1.43, 4.1.1.74
   2 acetaldehyde -> (R)-acetoin  (system)
   Genes: KQC42168.1 or KQC42254.1 or KQC43802.1 or KQC45031.1
   Note: Included by getModelFromHomology

30. mitochondrial alcohol dehydrogenase, EC 1.1.1.1
   acetaldehyde + H+ + NADH -> ethanol + NAD  (system)
   Genes: KQC41216.1 or KQC41839.1 or KQC42048.1 or KQC44098.1 or KQC45551.1
   Note: Included by getModelFromHomology

31. alcohol dehydrogenase (ethanol to acetaldehyde), EC 1.1.1.1
   ethanol + NAD -> acetaldehyde + H+ + NADH  (system)
   Genes: KQC41216.1 or KQC41839.1 or KQC42048.1 or KQC45551.1
   Note: Included by getModelFromHomology

32. aldehyde dehydrogenase (acetylaldehyde, NAD), EC 1.2.1.5
   acetaldehyde + H2O + NAD -> acetate + 2 H+ + NADH  (system)
   Genes: KQC40567.1 or KQC40810.1 or KQC41919.1 or KQC41920.1 or KQC44387.1
   Note: Included by getModelFromHomology

33. pyruvate decarboxylase (acetoin-forming), EC 4.1.1.-, 4.1.1.1, 4.1.1.43, 4.1.1.74
   acetaldehyde + H+ + pyruvate -> (R)-acetoin + CO2  (system)
   Genes: KQC42168.1 or KQC42254.1 or KQC43802.1 or KQC45031.1
   Note: Included by getModelFromHomology

34. acetaldehyde dehydrogenase, EC 1.2.1.3
   acetaldehyde + H2O + NAD -> acetate + H+ + NADH  (system)
   Genes: KQC40567.1 or KQC40810.1 or KQC41864.1 or KQC41919.1 or KQC41920.1 or KQC44387.1
   Note: Included by getModelFromHomology

35. pyruvate dehydrogenase, EC 1.2.4.1, 1.8.1.4, 2.3.1.12
   CoA + NAD + pyruvate -> acetyl-CoA + CO2 + NADH  (system)
   Genes: (KQC45619.1 and KQC44219.1 and KQC40606.1) or (KQC44174.1 and KQC43707.1 and KQC41416.1)
   Note: Included by getModelFromHomology

36. formaldehyde dehydrogenase, EC 1.1.1.-, 1.1.1.1, 1.1.1.284
   formaldehyde + glutathione + NAD -> H+ + NADH + S-formylglutathione  (system)
   Genes: KQC45115.1
   Note: Included by getModelFromHomology

37. glycine cleavage system, EC 1.4.4.2, 1.8.1.4, 2.1.2.10
   L-glycine + NAD + THF -> 5,10-methylenetetrahydrofolate + ammonium + CO2 + NADH  (system)
   Genes: (KQC45714.1 and KQC44949.1 and KQC40606.1) or (KQC44174.1 and KQC41939.1)
   Note: Included by getModelFromHomology

38. hexokinase (D-fructose:ATP), EC 2.7.1.1
   ATP + D-fructose -> ADP + D-fructose 6-phosphate + H+  (system)
   Genes: KQC42513.1 or KQC44095.1 or KQC44107.1 or KQC44498.1 or KQC45299.1
   Note: Included by getModelFromHomology

39. glucose-6-phosphate isomerase, EC 5.3.1.9
   D-glucose 6-phosphate <-> D-fructose 6-phosphate  (system)
   Genes: KQC45597.1
   Note: Included by getModelFromHomology

40. phosphofructokinase, EC 2.7.1.11
   ATP + D-fructose 6-phosphate -> ADP + D-fructose 1,6-bisphosphate + H+  (system)
   Genes: (KQC43665.1 and KQC41955.1) or KQC41955.1 or KQC43665.1
   Note: Included by getModelFromHomology

41. fructose-bisphosphatase, EC 3.1.3.11
   D-fructose 1,6-bisphosphate + H2O -> D-fructose 6-phosphate + phosphate  (system)
   Genes: KQC42453.1
   Note: Included by getModelFromHomology

42. hexokinase (D-glucose:ATP), EC 2.7.1.1, 2.7.1.2
   ATP + D-glucose -> ADP + D-glucose 6-phosphate + H+  (system)
   Genes: KQC42513.1 or KQC44095.1 or KQC44107.1 or KQC44498.1 or KQC45299.1
   Note: Included by getModelFromHomology

43. phosphoglucomutase, EC 5.4.2.2
   D-glucose 6-phosphate <-> D-glucose 1-phosphate  (system)
   Genes: KQC41859.1 or KQC42744.1
   Note: Included by getModelFromHomology

44. hexokinase (D-mannose:ATP), EC 2.7.1.1
   ATP + D-mannose -> ADP + D-mannose 6-phosphate + H+  (system)
   Genes: KQC42513.1 or KQC44095.1 or KQC44107.1 or KQC44498.1 or KQC45299.1
   Note: Included by getModelFromHomology

45. indole-3-pyruvate decarboxylase, EC 4.1.1.-, 4.1.1.1, 4.1.1.43, 4.1.1.74
   H+ + indole-3-pyruvate -> CO2 + indol-3-ylacetaldehyde  (system)
   Genes: KQC42168.1 or KQC42254.1 or KQC43802.1 or KQC45031.1
   Note: Included by getModelFromHomology

46. aldehyde dehydrogenase (indole-3-acetaldehyde, NAD), EC 1.2.1.5
   H2O + indol-3-ylacetaldehyde + NAD -> 2 H+ + indole-3-acetate + NADH  (system)
   Genes: KQC40567.1 or KQC40810.1 or KQC41919.1 or KQC41920.1 or KQC44387.1
   Note: Included by getModelFromHomology

47. aldehyde dehydrogenase (tryptophol, NAD), EC 1.1.1.-, 1.1.1.1, 1.1.1.284
   H+ + indol-3-ylacetaldehyde + NADH -> NAD + tryptophol  (system)
   Genes: KQC41216.1 or KQC41839.1 or KQC42048.1 or KQC44098.1 or KQC45115.1 or KQC45551.1
   Note: Included by getModelFromHomology

48. phosphoenolpyruvate carboxykinase, EC 4.1.1.49
   ATP + oxaloacetate -> ADP + CO2 + phosphoenolpyruvate  (system)
   Genes: KQC42537.1
   Note: Included by getModelFromHomology

49. phosphopentomutase, EC 5.4.2.2, 5.4.2.7
   alpha-D-ribose 1-phosphate(2-) <-> ribose-5-phosphate  (system)
   Genes: KQC41859.1 or KQC42024.1 or KQC42744.1
   Note: Included by getModelFromHomology

50. tetrahydrofolate aminomethyltransferase, EC 1.4.4.2, 1.8.1.4, 2.1.2.10
   5,10-methenyl-THF + H2O -> 5-formyltetrahydrofolic acid + H+  (system)
   Genes: (KQC45714.1 and KQC44949.1 and KQC40606.1) or (KQC44174.1 and KQC41939.1)
   Note: Included by getModelFromHomology

51. UDPglucose 4-epimerase, EC 5.1.3.2, 5.1.3.3
   UDP-D-glucose <-> UDP-D-galactose  (system)
   Genes: KQC41284.1 or KQC43368.1 or KQC45436.1
   Note: Included by getModelFromHomology

52. glycine-cleavage complex (lipoamide), EC 1.4.4.2, 1.8.1.4, 2.1.2.10
   H+ + L-glycine + lipoamide -> CO2 + S(8)-aminomethyldihydrolipoamide  (system)
   Genes: (KQC45714.1 and KQC44949.1 and KQC40606.1) or (KQC44174.1 and KQC41939.1)
   Note: Included by getModelFromHomology

53. glycine-cleavage system (lipoamide), EC 1.4.4.2, 1.8.1.4, 2.1.2.10
   S(8)-aminomethyldihydrolipoamide + THF -> 5,10-methylenetetrahydrofolate + ammonium + dihydrolipoamide  (system)
   Genes: (KQC45714.1 and KQC44949.1 and KQC40606.1) or (KQC44174.1 and KQC41939.1)
   Note: Included by getModelFromHomology

54. glycine-cleavage complex (lipoamide), EC 1.2.4.2, 1.4.4.2, 1.8.1.4, 2.1.2.10, 2.3.1.61
   dihydrolipoamide + NAD -> H+ + lipoamide + NADH  (system)
   Genes: (KQC44174.1 and KQC41939.1) or (KQC44174.1 and KQC43321.1) or (KQC44827.1 and KQC40606.1) or (KQC45714.1 and KQC44949.1 and KQC40606.1)
   Note: Included by getModelFromHomology

55. oxoglutarate dehydrogenase (lipoamide), EC 1.2.4.2, 1.8.1.4, 2.3.1.61
   2-oxoglutarate + H+ + lipoamide -> CO2 + S(8)-succinyldihydrolipoamide  (system)
   Genes: (KQC44827.1 and KQC40606.1) or (KQC44174.1 and KQC43321.1)
   Note: Included by getModelFromHomology

56. oxoglutarate dehydrogenase (dihydrolipoamide S-succinyltransferase), EC 1.2.4.2, 1.8.1.4, 2.3.1.61
   CoA + S(8)-succinyldihydrolipoamide -> dihydrolipoamide + succinyl-CoA  (system)
   Genes: (KQC44827.1 and KQC40606.1) or (KQC44174.1 and KQC43321.1)
   Note: Included by getModelFromHomology

57. glycine-cleavage complex (lipoylprotein), EC 1.4.4.2, 1.8.1.4, 2.1.2.10
   H+ + L-glycine + lipoylprotein -> CO2 + S(8)-aminomethyldihydrolipoylprotein  (system)
   Genes: (KQC45714.1 and KQC44949.1 and KQC40606.1) or (KQC44174.1 and KQC41939.1)
   Note: Included by getModelFromHomology

58. glycine-cleavage complex (lipoylprotein), EC 1.4.4.2, 1.8.1.4, 2.1.2.10
   S(8)-aminomethyldihydrolipoylprotein + THF -> 5,10-methylenetetrahydrofolate + ammonium + dihydrolipoylprotein  (system)
   Genes: (KQC45714.1 and KQC44949.1 and KQC40606.1) or (KQC44174.1 and KQC41939.1)
   Note: Included by getModelFromHomology

59. glycine-cleavage complex (lipoylprotein), EC 1.4.4.2, 1.8.1.4, 2.1.2.10
   dihydrolipoylprotein + NAD -> H+ + lipoylprotein + NADH  (system)
   Genes: (KQC45714.1 and KQC44949.1 and KQC40606.1) or (KQC44174.1 and KQC41939.1)
   Note: Included by getModelFromHomology

60. phosphofructokinase (s7p), EC 2.7.1.11
   ATP + sedoheptulose 7-phosphate -> ADP + H+ + sedoheptulose 1,7-bisphosphate  (system)
   Genes: (KQC43665.1 and KQC41955.1) or KQC41955.1 or KQC43665.1
   Note: Included by getModelFromHomology

61. sedoheptulose bisphosphatase, EC 3.1.3.37
   sedoheptulose 1,7-bisphosphate -> phosphate + sedoheptulose 7-phosphate  (system)
   Genes: KQC42591.1
   Note: Included by getModelFromHomology

Subsystem: Glycolysis